Cardiolipin Biosynthesis CL(a-13:0/i-15:0/19:0/i-22:0) (SMP0396081)

Organism: Homo sapiens
Category: Metabolite Pathway / Metabolic

Description:
Cardiolipin (CL) is an important component of the inner mitochondrial membrane where it constitutes about 20% of the total lipid composition. It is essential for the optimal function of numerous enzymes that are involved in mitochondrial energy metabolism (Wikipedia). Cardiolipin biosynthesis occurs mainly in the mitochondria, but there also exists an alternative synthesis route for CDP-diacylglycerol that takes place in the endoplasmic reticulum. This second route may supplement this pathway. All membrane-localized enzymes are coloured dark green in the image. First, dihydroxyacetone phosphate (or glycerone phosphate) from glycolysis is used by the cytosolic enzyme glycerol-3-phosphate dehydrogenase [NAD(+)] to synthesize sn-glycerol 3-phosphate. Second, the mitochondrial outer membrane enzyme glycerol-3-phosphate acyltransferase esterifies an acyl-group to the sn-1 position of sn-glycerol 3-phosphate to form 1-acyl-sn-glycerol 3-phosphate (lysophosphatidic acid or LPA). Third, the enzyme 1-acyl-sn-glycerol-3-phosphate acyltransferase converts LPA into phosphatidic acid (PA or 1,2-diacyl-sn-glycerol 3-phosphate) by esterifying an acyl-group to the sn-2 position of the glycerol backbone. PA is then transferred to the inner mitochondrial membrane to continue cardiolipin synthesis. Fourth, magnesium-dependent phosphatidate cytidylyltransferase catalyzes the conversion of PA into CDP-diacylglycerol. Fifth, CDP-diacylglycerol--glycerol-3-phosphate 3-phosphatidyltransferase synthesizes phosphatidylglycerophosphate (PGP). Sixth, phosphatidylglycerophosphatase and protein-tyrosine phosphatase dephosphorylates PGP to form phosphatidylglycerol (PG). Last, cardiolipin synthase catalyzes the synthesis of cardiolipin by transferring a phosphatidyl group from a second CDP-diacylglycerol to PG. It requires a divalent metal cation cofactor.

Proteins:
Glycerol-3-phosphate dehydrogenase [NAD(+)], cytoplasmic (GPD1, P21695); 1-Acyl-sn-glycerol-3-phosphate acyltransferase epsilon (AGPAT5, Q9NUQ2); Phosphatidate cytidylyltransferase 2 (CDS2, O95674); CDP-diacylglycerol--glycerol-3-phosphate 3-phosphatidyltransferase, mitochondrial (PGS1, Q32NB8); Phosphatidylglycerophosphatase and protein-tyrosine phosphatase 1 (PTPMT1, Q8WUK0); Cardiolipin synthase (CRLS1, Q9UJA2); Glycerol-3-phosphate acyltransferase

Genes in the diagram:
GPAM

Metabolites:
Anteisotridecanoyl-CoA; CDP-DG(a-13:0/i-15:0); Coenzyme A; Cytidine monophosphate; Cytidine triphosphate; Dihydroxyacetone phosphate; Glycerol 3-phosphate; Hydrogen Ion; Isopentadecanoyl-CoA; LysoPA(a-13:0/0:0); NAD; NADH; PA(a-13:0/i-15:0); PG(16:0/16:0); PGP(a-13:0/i-15:0); Phosphate; Pyrophosphate; Water

Reactions among these elements:
1. Dihydroxyacetone phosphate + NADH => Glycerol 3-phosphate + NAD; catalyst: Glycerol-3-phosphate dehydrogenase [NAD(+)], cytoplasmic (GPD1)
2. Anteisotridecanoyl-CoA + Glycerol 3-phosphate => Coenzyme A + LysoPA(a-13:0/0:0); catalyst: Glycerol-3-phosphate acyltransferase (GPAM)
3. LysoPA(a-13:0/0:0) + Isopentadecanoyl-CoA => PA(a-13:0/i-15:0) + Coenzyme A; catalyst: 1-Acyl-sn-glycerol-3-phosphate acyltransferase epsilon (AGPAT5)
4. Cytidine triphosphate + PA(a-13:0/i-15:0) => Pyrophosphate + CDP-DG(a-13:0/i-15:0); catalyst: Phosphatidate cytidylyltransferase 2 (CDS2)
5. CDP-DG(a-13:0/i-15:0) + Glycerol 3-phosphate => PGP(a-13:0/i-15:0) + Cytidine monophosphate; catalyst: CDP-diacylglycerol--glycerol-3-phosphate 3-phosphatidyltransferase, mitochondrial (PGS1)

References:
PMID 16678169, PMID 21173190, PMID 22409430, PMID 16460752, PMID 24549054, PMID 7772607, PMID 14702039, PMID 17974005